Lactobacillus rhamnosus strain Lrh7 (Tjmoutinho/Lactobacillus): Butanoate metabolism
Organism: Lacticaseibacillus rhamnosus
3 reactions and 3 genes.
The model file names no subsystems; reactions are grouped by the subsystem or pathway that their identifiers have in BiGG, VMH, KEGG or MetaCyc, so a group may be only a fragment of its pathway.

reaction | equation | compartment | EC | gene rule | PMID
rxn02115_c: (R)-Acetoin racemase | ACTN <-> (S)-Acetoin | cytosol | 5.1.2.4 | 47715_._152_._peg_._1804 | -
rxn02527_c: rxn02527 | NADH + H+ + Butanal <-> NAD + n-Butanol | cytosol | 1.1.1.- | 47715_._152_._peg_._584 | -
rxn00988_c: Acetoacetate:CoA ligase (AMP-forming) | ATP + CoA + Acetoacetate -> PPi + AMP + H+ + Acetoacetyl-CoA | cytosol | 6.2.1.16 | 47715_._152_._peg_._395 | -